Pyrimidine metabolism in Rickettsia bellii (strain RML369-C)
Subsystem of Path2Models BMID000000140405, a genome-scale metabolic model of Rickettsia bellii (strain RML369-C). It holds 40 reactions and 42 genes.
The model assigns no subsystems; reactions are grouped by the KEGG pathway of their KEGG reaction, so a group may be only a fragment of its pathway. Arrows are two-way because the pipeline did not curate directions.

reaction | equation | compartment | EC | gene rule | PMID
ATP:UMP phosphotransferase | UDP + ADP ⇌ ATP + UMP(2-) | intracellular | 2.7.4.14, 2.7.4.22, 2.7.4.25, 2.7.4.4 | RBE_1131 or RBE_0413 or MetaCyc_GJCY_1165_MONOMER or MetaCyc_GJCY_424_MONOMER | -
ATP:uridine 5'-phosphotransferase | H(+) + ADP + UMP(2-) ⇌ uridine + ATP | intracellular | 2.7.1.48 | - | -
Cytidine aminohydrolase | H(+) + H2O + cytidine ⇌ NH4(+) + uridine | intracellular | 3.5.4.5 | - | -
CTP aminohydrolase | H(+) + H2O + CTP(3-) ⇌ UTP (3-) + NH4(+) | intracellular | 3.5.4.13 | RBE_1297 | -
UTP:ammonia ligase (ADP-forming) | 2 H(+) + CTP(3-) + ADP + phosphate ⇌ UTP (3-) + NH4(+) + ATP | intracellular | 6.3.4.2 | RBE_0989 | -
Cytosine aminohydrolase | H(+) + H2O + cytosine ⇌ NH4(+) + uracil | intracellular | 3.5.4.1 | RBE_1426 or MetaCyc_GJCY_1467_MONOMER | -
dCTP aminohydrolase | H(+) + H2O + dCTP(3-) ⇌ NH4(+) + dUTP(3-) | intracellular | 3.5.4.13, 3.5.4.14 | RBE_1297 or MetaCyc_GJCY_1335_MONOMER | -
dUTP nucleotidohydrolase | H2O + dUTP(3-) ⇌ H(+) + diphosphate(3-) + dUMP | intracellular | 3.6.1.19, 3.6.1.23 | RBE_0332 or MetaCyc_GJCY_338_MONOMER | -
5,10-methylenetetrahydrofolate,NADPH:dUMP C-methyltransferase | H(+) + (6R)-5,10-methylenetetrahydrofolate + dUMP + NADPH ⇌ dTMP + NADP(+) + (6S)-5,6,7,8-tetrahydrofolate | intracellular | 2.1.1.148 | RBE_0275 or MetaCyc_GJCY_281_MONOMER | -
ATP:dTMP phosphotransferase | dTDP + ADP ⇌ dTMP + ATP | intracellular | 2.7.4.12, 2.7.4.9 | RBE_0237 or MetaCyc_GJCY_243_MONOMER | -
ATP:thymidine 5'-phosphotransferase | H(+) + dTMP + ADP ⇌ ATP + thymidine | intracellular | 2.7.1.21 | - | -
thymidine:phosphate deoxy-alpha-D-ribosyltransferase | thymidine + phosphate ⇌ thymine + 2-deoxy-alpha-D-ribose 1-phosphate(2-) | intracellular | 2.4.2.2, 2.4.2.4 | - | -
5-Methylcytosine aminohydrolase | H(+) + H2O + 5-methylcytosine ⇌ NH4(+) + thymine | intracellular | 3.5.4.1 | RBE_1426 | -
5,10-Methylenetetrahydrofolate:dUMP C-methyltransferase | (6R)-5,10-methylenetetrahydrofolate + dUMP ⇌ dTMP + dihydrofolate(2-) | intracellular | 2.1.1.45 | - | -
NADPH:oxidized-thioredoxin oxidoreductase | H(+) + thioredoxin disulfide + NADPH ⇌ thioredoxin + NADP(+) | intracellular | 1.6.4.5, 1.8.1.9 | RBE_0445 or RBE_0982 or MetaCyc_GJCY_457_MONOMER or MetaCyc_GJCY_1007_MONOMER | -
2'-Deoxyuridine 5'-diphosphate:oxidized-thioredoxin 2'-oxidoreductase | thioredoxin + UDP ⇌ thioredoxin disulfide + H2O + dUDP | intracellular | 1.17.4.1 | RBE_0732 or RBE_0733 or MetaCyc_GJCY_753_MONOMER or MetaCyc_GJCY_754_MONOMER | -
ATP:dUDP phosphotransferase | H(+) + ATP + dUDP ⇌ dUTP(3-) + ADP | intracellular | 2.7.4.6 | RBE_1353 | -
ATP:dUMP phosphotransferase | dUDP + ADP ⇌ dUMP + ATP | intracellular | 2.7.4.14, 2.7.4.22, 2.7.4.25, 2.7.4.4, 2.7.4.9, 2.7.4.- | RBE_0237 | -
2'-Deoxycytidine diphosphate:oxidized-thioredoxin 2'-oxidoreductase | thioredoxin + CDP ⇌ thioredoxin disulfide + H2O + dCDP | intracellular | 1.17.4.1 | RBE_0732 or RBE_0733 | -
ATP:dCDP phosphotransferase | H(+) + ATP + dCDP ⇌ dCTP(3-) + ADP | intracellular | 2.7.4.6 | RBE_1353 or MetaCyc_GJCY_1391_MONOMER | -
Deoxycytidine triphosphate:DNA deoxynucleotidyltransferase (DNA-directed) | diphosphate(3-) + DNA ⇌ dCTP(3-) + DNA | intracellular | 2.7.7.7 | RBE_0047 or RBE_0074 or RBE_0362 or RBE_0656 or RBE_1106 or RBE_1148 or RBE_1207 or RBE_1421 | -
deoxythymidine triphosphate:DNA deoxynucleotidyltransferase (DNA-directed) | diphosphate(3-) + DNA ⇌ dTTP(3-) + DNA | intracellular | 2.7.7.7 | RBE_0047 or RBE_0074 or RBE_0362 or RBE_0656 or RBE_1106 or RBE_1148 or RBE_1207 or RBE_1421 | -
ATP:dTDP phosphotransferase | H(+) + dTDP + ATP ⇌ dTTP(3-) + ADP | intracellular | 2.7.4.6 | RBE_1353 or MetaCyc_GJCY_1391_MONOMER | -
ATP:dCMP phosphotransferase | dCDP + ADP ⇌ dCMP(2-) + ATP | intracellular | 2.7.4.14, 2.7.4.25, 2.7.4.- | RBE_0413 or MetaCyc_GJCY_424_MONOMER | -
dCDP nucleotidohydrolase | H2O + dCDP ⇌ H(+) + dCMP(2-) + phosphate | intracellular | 3.6.1.12, 3.6.1.15, 3.6.1.19, 3.6.1.6, 3.6.1.9 | RBE_0413 | -
UTP:RNA uridylyltransferase | diphosphate(3-) + A 3'-phosphopolynucleotide ⇌ UTP (3-) + A 3'-phosphopolynucleotide | intracellular | 2.7.7.48, 2.7.7.52, 2.7.7.6 | RBE_0993 or RBE_1038 or RBE_1152 or RBE_1153 | -
polyribonucleotide:phosphate uridylyltransferase | UDP + A 3'-phosphopolynucleotide ⇌ A 3'-phosphopolynucleotide + phosphate | intracellular | 2.7.7.8 | RBE_0773 | -
CTP:RNA cytidylyltransferase (DNA-directed) | A 3'-phosphopolynucleotide + CTP(3-) ⇌ diphosphate(3-) + A 3'-phosphopolynucleotide | intracellular | 2.7.7.48, 2.7.7.6 | RBE_0993 or RBE_1038 or RBE_1152 or RBE_1153 | -
polyribonucleotide:phosphate cytidylyltransferase | CDP + A 3'-phosphopolynucleotide ⇌ A 3'-phosphopolynucleotide + phosphate | intracellular | 2.7.7.8 | RBE_0773 | -
UMP:diphosphate phospho-alpha-D-ribosyltransferase | uracil + 5-phosphoribosyl diphosphate ⇌ diphosphate(3-) + UMP(2-) | intracellular | 2.4.2.9 | - | -
GTP:uridine 5'-phosphotransferase | H(+) + uridine + GTP ⇌ H(+) + GDP(2-) + UMP(2-) | intracellular | 2.7.1.48 | - | -
GTP:cytidine 5'-phosphotransferase | H(+) + cytidine + GTP ⇌ H(+) + GDP(2-) + CMP | intracellular | 2.7.1.-, 2.7.1.48 | - | -
ATP:UDP phosphotransferase | H(+) + UDP + ATP ⇌ UTP (3-) + ADP | intracellular | 2.7.4.6 | RBE_1353 or MetaCyc_GJCY_1391_MONOMER | -
UTP:L-glutamine amido-ligase (ADP-forming) | 2 H(+) + CTP(3-) + ADP + L-glutamate + phosphate ⇌ UTP (3-) + H2O + ATP + L-glutamine zwitterion | intracellular | 6.3.4.2 | RBE_0989 or MetaCyc_GJCY_1016_MONOMER | -
Uridine:phosphate alpha-D-ribosyltransferase | uridine + phosphate ⇌ uracil + alpha-D-ribose 1-phosphate(2-) | intracellular | 2.4.2.2, 2.4.2.3 | - | -
uracil hydro-lyase (adding D-ribose 5-phosphate;pseudouridine-5'-phosphate-forming) | H2O + pseudouridine 5'-phosphate(2-) ⇌ uracil + D-ribose 5-phosphate | intracellular | 3.2.-.-, 4.2.1.70 | MetaCyc_GJCY_262_MONOMER or MetaCyc_GJCY_327_MONOMER or MetaCyc_GJCY_1283_MONOMER | -
ATP:CDP phosphotransferase | H(+) + CDP + ATP ⇌ CTP(3-) + ADP | intracellular | 2.7.4.3, 2.7.4.6 | RBE_1353 or MetaCyc_GJCY_1391_MONOMER | -
ATP:CMP phosphotransferase | CDP + ADP ⇌ ATP + CMP | intracellular | 2.7.4.14, 2.7.4.25, 2.7.4.3 | RBE_0413 or MetaCyc_GJCY_424_MONOMER | -
ATP:cytidine 5'-phosphotransferase | H(+) + CMP + ADP ⇌ ATP + cytidine | intracellular | 2.7.1.-, 2.7.1.48, 2.7.1.76 | - | -
ATP:pseudouridine 5'-phosphotransferase | H(+) + pseudouridine 5'-phosphate(2-) + ADP ⇌ ATP + pseudouridine | intracellular | 2.7.1.83 | - | -

Genes: RBE_0732, RBE_0733, MetaCyc_GJCY_753_MONOMER, MetaCyc_GJCY_754_MONOMER, RBE_1131, RBE_0413, MetaCyc_GJCY_1165_MONOMER, MetaCyc_GJCY_424_MONOMER, RBE_0275, MetaCyc_GJCY_281_MONOMER, RBE_0773, RBE_0993, RBE_1038, RBE_1152, RBE_1153, RBE_1353, MetaCyc_GJCY_1391_MONOMER, RBE_1297, RBE_0989, MetaCyc_GJCY_1016_MONOMER, RBE_1426, MetaCyc_GJCY_1467_MONOMER, RBE_0445, RBE_0982, MetaCyc_GJCY_457_MONOMER, MetaCyc_GJCY_1007_MONOMER, MetaCyc_GJCY_1335_MONOMER, RBE_0047, RBE_0074, RBE_0362, RBE_0656, RBE_1106, RBE_1148, RBE_1207, RBE_1421, RBE_0332, MetaCyc_GJCY_338_MONOMER, RBE_0237, MetaCyc_GJCY_243_MONOMER, MetaCyc_GJCY_262_MONOMER, MetaCyc_GJCY_327_MONOMER, MetaCyc_GJCY_1283_MONOMER